One subsystem of MGYG000320354.gff (ParkinsonLab/ChickenGIT_modeling), a genome-scale metabolic model of an organism or community that the file does not name: 3 reactions and 2 genes.
The model file names no subsystems; reactions are grouped by the subsystem or pathway that their identifiers have in BiGG, VMH, KEGG or MetaCyc, so a group may be only a fragment of its pathway.

reaction | equation | compartment | EC | gene rule | PMID
ATP:GTP 3'-diphosphotransferase | ATP + GTP => 2 H+ + AMP + Guanosine 5'-triphosphate,3'-diphosphate | cytosol | 2.7.6.5 | MGYG000320354_2_144624_146381 | -
GDP diphosphokinase | ATP + GDP => 2 H+ + Guanosine 3',5'-bis(diphosphate) + AMP | cytosol | 2.7.6.5 | MGYG000320354_2_144624_146381 | -
guanosine-3',5'-bis(diphosphate) 3'-diphosphohydrolase | H2O + Guanosine 3',5'-bis(diphosphate) => PPi + GDP | cytosol | 3.1.7.2 | MGYG000320354_2_144615_146399 | -

Subsystem: ppGpp biosynthesis